AGORA 1.03 Ralstonia sp. 5_7_47FAA: Purine catabolism
Organism: Ralstonia sp. 5_7_47FAA
15 reactions and 12 genes.

1. 5aizc decarboxylase
   5-amino-1-(5-phospho-D-ribosyl)imidazole-4-carboxylate + H+ → 5-amino-1-(5-phospho-D-ribosyl)imidazole + CO2  (cytosol)
   Genes: 658664.3.peg.2080 and 658664.3.peg.2081

2. Adenosine Deaminase, EC 3.5.4.4
   Adenosine + H2O + H+ → Inosine + Ammonium  (cytosol)
   Genes: 658664.3.peg.3276

3. Purine-Nucleoside Phosphorylase (Inosine), EC 2.4.2.1, 2.4.2.15
   Inosine + phosphate ⇌ Hypoxanthine + alpha-D-Ribose 1-phosphate  (cytosol)
   Genes: 658664.3.peg.3636

4. Purine-Nucleoside Phosphorylase (Deoxyinosine), EC 2.4.2.1, 2.4.2.4
   Deoxyinosine + phosphate ⇌ 2-Deoxy-D-ribose 1-phosphate + Hypoxanthine  (cytosol)
   Genes: 658664.3.peg.3636

5. Purine-Nucleoside Phosphorylase (Deoxyadenosine), EC 2.4.2.1
   2-deoxyadenosine + phosphate ⇌ 2-Deoxy-D-ribose 1-phosphate + Adenine  (cytosol)
   Genes: 658664.3.peg.3636

6. Purine-Nucleoside Phosphorylase (Deoxyguanosine), EC 2.4.2.1, 2.4.2.4
   Deoxyguanosine + phosphate ⇌ 2-Deoxy-D-ribose 1-phosphate + Guanine  (cytosol)
   Genes: 658664.3.peg.3636

7. Guanine Deaminase, EC 3.5.4.3
   Guanine + H2O + H+ → Ammonium + Xanthine  (cytosol)
   Genes: 658664.3.peg.3266 or 658664.3.peg.3275

8. Xanthine phosphoribosyltransferase, reversible
   Diphosphate + Xanthosine 5-phosphate ⇌ 5-Phospho-alpha-D-ribose 1-diphosphate + Xanthine  (cytosol)
   Genes: 658664.3.peg.3783 or 658664.3.peg.4543

9. Xanthine:NAD+ Oxidoreductase
   H2O + NAD+ + Xanthine → H+ + NADH + Urate  (cytosol)
   Genes: 658664.3.peg.1272 or (658664.3.peg.3278 and 658664.3.peg.3279)

10. Purine-Nucleoside Phosphorylase (Guanosine), EC 2.4.2.1, 2.4.2.15
   Guanosine + phosphate ⇌ Guanine + alpha-D-Ribose 1-phosphate  (cytosol)
   Genes: 658664.3.peg.3636

11. Allantoate amidinohydrolase
   allantoate + H2O ⇌ (-)-Ureidoglycolate + Urea  (cytosol)
   Genes: 658664.3.peg.1169

12. R06605 (unclear reaction, KEGG)
   5-Hydroxy-2-oxo-4-ureido-2,5-dihydro-1H-imidazole-5-carboxylate + H+ → (R)-Allantoin + CO2  (cytosol)

13. 2-oxo-4-hydroxy-4-carboxy-5-ureidoimidazoline decarboxylase
   5-Hydroxy-2-oxo-4-ureido-2,5-dihydro-1H-imidazole-5-carboxylate + H+ → Allantoin + CO2  (cytosol)

14. RE3352C
   5-Hydroxyisourate + H2O ⇌ Allantoin + CO2  (cytosol)

15. 5-Nucleotidase (IMP), EC 3.1.3.5, 3.1.3.99
   H2O + IMP → Inosine + phosphate  (cytosol)